Fatty acid oxidation in Escherichia coli KTE9
Subsystem of AGORA2 Escherichia coli KTE9, a genome-scale metabolic model of Escherichia coli KTE9, version 2.01. It holds 21 reactions and 26 genes.

reaction | equation | compartment | EC | gene rule | PMID
ACACT2r: acetyl-CoA C-acyltransferase (butanoyl-CoA) (r) | Acetyl-CoA + Butanoyl-CoA <-> 3-Oxohexanoyl-CoA + CoA | cytosol | 2.3.1.16 | (WP_000438699.1 or WCK_RS22155 or WP_001578723.1 or WCK_RS08070 or WCK_RS07495) or (WCK_RS05030 or WP_001578682.1 or WCK_RS07495 or WP_000656041.1 or WCK_RS08070 or WP_001206184.1 or WCK_RS22155) | -
ACACT3r: acetyl-CoA C-acyltransferase (hexanoyl-CoA) (r) | Acetyl-CoA + Hexanoyl-CoA (n-C6:0CoA) <-> 3-Oxooctanoyl-CoA + CoA | cytosol | 2.3.1.16 | WCK_RS22155 or WP_000438699.1 or WP_001578723.1 or WCK_RS08070 or WCK_RS07495 | -
ACACT4r: acetyl-CoA C-acyltransferase (octanoyl-CoA) (r) | Acetyl-CoA + Octanoyl-CoA (n-C8:0CoA) <-> 3-Oxodecanoyl-CoA + CoA | cytosol | 2.3.1.16 | WP_001578723.1 or WCK_RS22155 or WP_000438699.1 or WCK_RS07495 or WCK_RS08070 | -
ACACT5r: acetyl-CoA C-acyltransferase (decanoyl-CoA) (r) | Acetyl-CoA + Decanoyl-CoA (n-C10:0CoA) <-> 3-Oxododecanoyl-CoA + CoA | cytosol | 2.3.1.16 | WP_001578723.1 or WCK_RS22155 or WP_000438699.1 or WCK_RS07495 or WCK_RS08070 | -
ACACT6r: acetyl-CoA C-acyltransferase (dodecanoyl-CoA) (r) | Acetyl-CoA + Dodecanoyl-CoA (n-C12:0CoA) <-> 3-Oxotetradecanoyl-CoA + CoA | cytosol | 2.3.1.16 | WCK_RS07495 or WCK_RS08070 or WP_001578723.1 or WP_000438699.1 or WCK_RS22155 | -
ACACT7r: acetyl-CoA C-acyltransferase (tetradecanoyl-CoA) (r) | Acetyl-CoA + Tetradecanoyl-CoA (n-C14:0CoA) <-> 3-oxopalmitoyl-CoA(4-) + CoA | cytosol | 2.3.1.16 | WCK_RS07495 or WCK_RS08070 or WP_001578723.1 or WP_000438699.1 or WCK_RS22155 | -
ACAH: O-Acylcarnitine acylhydrolase | H2O + O-Acylcarnitine <-> R total + L-Carnitine + H+ | cytosol | - | WP_000815435.1 or WCK_RS15545 | -
CRNCBCT: crotonobetainyl-CoA: carnitine CoA transferase | L-Carnitine + crotonobetainyl-CoA <-> L-Carnitinyl-CoA + crotonobetaine | cytosol | 2.8.3.21 | WCK_RS19245 | -
BBTCOAOX: Butyrobetainyl-CoA conversion to crotonobetainyl-CoA | gamma-butyrobetainyl-CoA + NAD+ <-> crotonobetainyl-CoA + H+ + NADH | cytosol | - | - | -
CE4843HYDc: Acylcoa Hydrolase, Cis, Cis-11, 14-Eicosadienoyl Coenzyme A | cis,cis-11,14-eicosadienoyl-CoA + H2O -> CoA + Cis,Cis-11,14-Eicosadienoic Acid + H+ | cytosol | - | WP_001521972.1 or WP_001578657.1 or WCK_RS08420 or WCK_RS17680 | -
DCOAH: (13Z,16Z)-Docosadi-13,16-enoyl-CoA hydrolase | (13Z,16Z)-Docosadi-13,16-enoyl-CoA + H2O <-> CoA + 13,16-Docosadienoic acid + 2 H+ | cytosol | - | WP_001578657.1 or WCK_RS08420 or WCK_RS17680 or WP_001521972.1 | -
FA80ACPHi: fatty-acyl-ACP hydrolase | H2O + Octanoyl-ACP (n-C8:0ACP) -> acyl carrier protein + H+ + octanoate (n-C8:0) | cytosol | 3.1.2.21 | WP_001521972.1 or WCK_RS17680 or WCK_RS08420 or WP_001578657.1 | -
ACOATA: Acetyl Coenzyme A Acp Transacylase | acyl carrier protein + Acetyl-CoA <-> Acetyl-ACP + CoA | cytosol | 2.3.1.38 | WCK_RS14030 and WCK_RS14010 | -
FAACPH: fatty-acyl-ACP hydrolase | Decanoyl-ACP (n-C10:0ACP) + H2O <-> acyl carrier protein + caprate + H+ | cytosol | - | WCK_RS17680 or WP_001578657.1 or WCK_RS08420 or WP_001521972.1 | -
MCOATA: Malonyl Coenzyme A-Acp Transacylase | acyl carrier protein + Malonyl-CoA <-> CoA + Malonyl-[acyl-carrier protein] | cytosol | 2.3.1.85 | WCK_RS14025 | -
HACLCOAOR: (3S)-3-Hydroxyacyl-CoA:NAD+ oxidoreductase | (S)-3-Hydroxyacyl-CoA + NAD+ <-> 3-Oxoacyl-CoA + H+ + NADH | cytosol | - | WCK_RS22150 or WCK_RS07500 | -
HMR_0366: Palmitoyl Coenzyme A Hydrolase | clupanodonyl CoA + H2O -> clupanodonic acid + CoA + H+ | cytosol | 3.1.2.2 | WCK_RS17680 or WCK_RS08420 or WP_001578657.1 or WP_001521972.1 | -
HMR_0382: Palmitoyl Coenzyme A Hydrolase | 11Z,14Z,17Z-Eicosatrienoyl Coenzyme A + H2O -> 11,14,17-Eicosatrienoic acid + CoA + H+ | cytosol | 3.1.2.2 | WP_001521972.1 or WCK_RS17680 or WP_001578657.1 or WCK_RS08420 | -
HMR_0414: Palmitoyl Coenzyme A Hydrolase | adrenyl coenzyme A + H2O -> adrenic acid + CoA + H+ | cytosol | 3.1.2.2 | WCK_RS08420 or WP_001578657.1 or WCK_RS17680 or WP_001521972.1 | -
PCOAAT: Palmitoyl-CoA:retinol O-acyltransferase | O2 + Palmitoyl-CoA (n-C16:0CoA) + All-trans-Retinol -> Retinyl Palmitate + CoA + H2O | cytosol | - | WP_000086716.1 or WP_001578762.1 or WCK_RS07715 | -
r0641: (5-Glutamyl)-Peptide:Amino-Acid 5-Glutamyltransferase Arachidonic Acid Metabolism | H2O + leukotriene C4(2-) <-> L-glutamate + Leukotriene D4 | cytosol | 3.4.19.14 | WP_000568441.1 or WP_001578040.1 | -